beta-Alanine metabolism in Pseudomonas sp. ICMP 17674
Subsystem of 598550.0 (lanl/friendlyNets), a genome-scale metabolic model of Pseudomonas sp. ICMP 17674. It holds 4 reactions and 13 genes.
The model file names no subsystems; reactions are grouped by the subsystem or pathway that their identifiers have in BiGG, VMH, KEGG or MetaCyc, so a group may be only a fragment of its pathway.

- 3-Oxopropanoate + NAD + CoA <-> NADH + CO2 + Acetyl-CoA in the cytosol. 3-Oxopropanoate:NAD+ oxidoreductase (decarboxylating, CoA-acetylating) (EC 1.2.1.18, 1.2.1.27), encoded by WP_271044200.1.
- L-Alanine + 3-Oxopropanoate <-> Pyruvate + beta-Alanine in the cytosol. L-Alanine:3-oxopropanoate aminotransferase (EC 2.6.1.18), encoded by WP_271044187.1 or WP_057960974.1 or WP_128593691.1.
- NADH + 2 H+ + beta-Alanine <-> 3-Aminopropanal + H2O + NAD in the cytosol. 3-aminopropanal:NAD+ oxidoreductase (EC 1.2.1.-, 1.2.1.19, 1.2.1.3), encoded by WP_271044158.1 or WP_047300487.1 or WP_115129210.1 or WP_170044645.1 or WP_057438993.1 or WP_271043992.1 or WP_128593692.1 or WP_057440504.1.
- ATP + beta-Alanine + Pantoate -> PPi + AMP + 2 H+ + PAN in the cytosol. (R)-Pantoate:beta-alanine ligase (AMP-forming) (EC 6.3.2.1), encoded by WP_057960651.1.